Lysine metabolism in Pseudomonas putida KT2440
Subsystem of Putida (Unsaif/metabolic_modelling_advancements), a genome-scale metabolic model of Pseudomonas putida KT2440. It holds 17 reactions and 14 genes.
The model file names no subsystems; reactions are grouped by the subsystem or pathway that their identifiers have in BiGG, VMH, KEGG or MetaCyc, so a group may be only a fragment of its pathway.

1. Lysine oxygenase (LYSMO), EC 1.13.12.2
   L-Lysine + O2 → CO2 + H+ + H2O + 5-Aminopentanamide  (cytosol)
   Genes: NP_742550.1

2. APENTAMAH, EC 3.5.1.30
   H2O + 5-Aminopentanamide → 5-Aminopentanoate + Ammonia  (cytosol)
   Genes: NP_742549.1

3. 5-aminopentanoate:2-oxoglutarate aminotransferase (APTNAT), EC 2.6.1.48
   2-Oxoglutarate + 5-Aminopentanoate ⇌ L-Glutamate + 5-Oxopentanoate  (cytosol)
   Genes: NP_742382.1

4. 2 aminoadipate transaminase (AATA), EC 2.6.1.39
   L-Glutamate + 2 Oxoadipate ⇌ 2-Oxoglutarate + L 2 Aminoadipate  (cytosol)

5. D Lysine2 oxoglutarate aminotransferase (DLYSOXGAT)
   2-Oxoglutarate + D-Lysine ⇌ D-Glutamate + 6-Amino-2-oxohexanoate  (cytosol)
   Genes: NP_745726.1

6. PPD2CSPp spontaneous cyclization reaction (AOXHEXCYCL)
   6-Amino-2-oxohexanoate ⇌ H2O + Delta1-Piperideine-2-carboxylate  (cytosol)

7. L PipecolateNADP 2 oxidoreductase (1PPDCRc), EC 1.5.1.21
   H+ + NADPH + Delta1-Piperideine-2-carboxylate → NADP+ + L-Pipecolate  (cytosol)
   Genes: NP_745727.1

8. L Pipecolateoxygen 1 6 oxidoreductase (LPCOXc), EC 1.5.3.7
   O2 + L-Pipecolate → H+ + Hydrogen peroxide + 2,3,4,5-Tetrahydropyridine-2-carboxylate  (cytosol)
   Genes: NP_747358.2

9. AAPSAS (AADSACYCL), EC 1.2.1.31, 1.4.1.18
   H+ + H2O + 2,3,4,5-Tetrahydropyridine-2-carboxylate ⇌ L 2 Aminoadipate 6 semialdehyde  (cytosol)

10. L-aminoadipate-semialdehyde dehydrogenase (NADH) (AASAD3), EC 1.2.1.31
   H2O + NAD+ + L 2 Aminoadipate 6 semialdehyde → 2 H+ + NADH + L 2 Aminoadipate  (cytosol)
   Genes: NP_747359.1

11. D Lysinepyruvate aminotransferase (DLYSPYRAT)
   Pyruvate + D-Lysine ⇌ D-Alanine + 6-Amino-2-oxohexanoate  (cytosol)
   Genes: NP_745726.1

12. Glutarate-semialdehyde:NAD+ oxidoreductase (OXPTNDH), EC 1.2.1.20
   H2O + NAD+ + 5-Oxopentanoate → 2 H+ + NADH + Glutarate  (cytosol)
   Genes: NP_742381.1 or NP_744611.1 or NP_744636.1 or NP_746535.1

13. Glutaryl-CoA synthetase (GLCOAS), EC 6.2.1.6
   ATP + CoA + Glutarate → ADP + Phosphate + Glutaryl-CoA  (cytosol)

14. Glutaryl-CoA dehydrogenase (citosol) (GLUTCOADHc), EC 1.3.99.7
   FAD + H+ + Glutaryl-CoA → Crotonoyl-CoA + CO2 + FADH2  (cytosol)
   Genes: NP_742327.1

15. Lysine racemase (LYSRC), EC 5.1.1.9
   L-Lysine ⇌ D-Lysine  (cytosol)

16. 2 Oxoadipatelipoamde 2 oxidoreductase decarboxylating and acceptor succinylating (OXOADLR), EC 1.2.4.2
   H+ + 2 Oxoadipate + Lipoamide → CO2 + S-Glutaryldihydrolipoamide  (cytosol)
   Genes: NP_746305.1

17. Glutaryl CoAdihydrolipoamide S succinyltransferase (GLCOASYNT), EC 2.3.1.61
   CoA + S-Glutaryldihydrolipoamide → Dihydrolipoamide + Glutaryl-CoA  (cytosol)
   Genes: NP_746306.1